One subsystem of AGORA2 Mycobacterium abscessus 5S 0708, a genome-scale metabolic model of Mycobacterium abscessus 5S 0708, version 2.01: 11 reactions and 25 genes.
Reactions are grouped by the subsystem they have in other AGORA2 strains.

1. aldehyde dehydrogenase (aminoacetaldehyde, nad[c]), EC 1.2.1.3
   Aminoacetaldehyde + H2O + NAD+ <-> Glycine + 2 H+ + NADH  (cytoplasm)
   Genes: HJ89_RS03105 or HJ89_RS14120 or HJ89_RS22465 or HJ89_RS21880 or HJ89_RS06530 or HJ89_RS23025 or HJ89_RS02520 or HJ89_RS07115 or HJ89_RS06820 or HJ89_RS08675

2. 2-Oxogluterate synthase, EC 1.2.4.2, 1.8.1.4, 2.3.1.61
   CO2 + NADH + Succinyl-CoA -> 2-Oxoglutarate + CoA + NAD+  (cytoplasm)
   Genes: HJ89_RS21390 or HJ89_RS21390

3. alcohol dehydrogenase (glycerol), EC 1.1.1.1
   D-Glyceraldehyde + H+ + NADH <-> Glycerol + NAD+  (cytoplasm)
   Genes: HJ89_RS12940 or HJ89_RS22415 or HJ89_RS16275 or HJ89_RS06755 or HJ89_RS07560

4. Dihydroxyacetone phosphotransferase, EC 2.7.1.121
   glycerone + Phosphoenolpyruvate -> Dihydroxyacetone phosphate + Pyruvate  (cytoplasm)
   Genes: HJ89_RS04160

5. pyruvate oxidase, EC 1.2.2.2
   H2O + Pyruvate + Ubiquinone-8 -> Acetate + CO2 + Ubiquinol-8  (cytoplasm)
   Genes: HJ89_RS04440

6. acetate kinase, EC 2.7.2.1
   Acetate + ATP <-> Acetyl phosphate + ADP  (cytoplasm)
   Genes: HJ89_RS08235

7. acylphosphatase (2), EC 3.6.1.7
   Acetyl phosphate + H2O -> Acetate + H+ + phosphate  (cytoplasm)
   Genes: HJ89_RS26790

8. phosphotransacetylase, EC 2.3.1.8
   Acetyl-CoA + phosphate <-> Acetyl phosphate + CoA  (cytoplasm)
   Genes: HJ89_RS08230

9. Lactaldehyde Dehydrogenase, EC 1.2.1.22
   H2O + (S)-lactaldehyde + NAD+ -> 2 H+ + L-lactate + NADH  (cytoplasm)
   Genes: HJ89_RS11365

10. Hydroxyacylglutathione Hydrolase, EC 3.1.2.6
   H2O + (R)-S-lactoylglutathionate(1-) -> Reduced glutathione + H+ + D-lactate  (cytoplasm)
   Genes: HJ89_RS08480 or HJ89_RS02685

11. Lactoylglutathione Lyase, EC 4.4.1.5
   Reduced glutathione + methylglyoxal -> (R)-S-lactoylglutathionate(1-)  (cytoplasm)
   Genes: HJ89_RS16205

Genes: HJ89_RS03105, HJ89_RS14120, HJ89_RS22465, HJ89_RS21880, HJ89_RS06530, HJ89_RS23025, HJ89_RS02520, HJ89_RS07115, HJ89_RS06820, HJ89_RS08675, HJ89_RS08235, HJ89_RS26790, HJ89_RS21390, HJ89_RS12940, HJ89_RS22415, HJ89_RS16275, HJ89_RS06755, HJ89_RS07560, HJ89_RS04160, HJ89_RS08480, HJ89_RS02685, HJ89_RS11365, HJ89_RS16205, HJ89_RS04440, HJ89_RS08230

Subsystem: Pyruvate metabolism